Lactobacillus coryniformis subsp. torquens DSM 20004 = KCTC 3535 (Tjmoutinho/Lactobacillus): Cysteine and methionine metabolism
Organism: Loigolactobacillus coryniformis subsp. torquens DSM 20004 = KCTC 3535
15 reactions and 16 genes.
The model file names no subsystems; reactions are grouped by the subsystem or pathway that their identifiers have in BiGG, VMH, KEGG or MetaCyc, so a group may be only a fragment of its pathway.

1. acetyl-CoA:L-serine O-acetyltransferase (rxn00423_c), EC 2.3.1.30
   Acetyl-CoA + L-Serine -> CoA + O-Acetyl-L-serine  (cytosol)
   Genes: 1423822_._7_._peg_._253

2. Methylthioadenosine methylthioribohydrolase (rxn01021_c), EC 3.2.2.16, 3.2.2.9
   H2O + 5-Methylthioadenosine <-> Adenine + 5-Methylthio-D-ribose  (cytosol)
   Genes: 1423822_._7_._peg_._503 and 1423822_._7_._peg_._503

3. S-Adenosyl-L-homocysteine homocysteinylribohydrolase (rxn00143_c), EC 3.2.2.9
   H2O + S-Adenosyl-homocysteine <-> Adenine + S-Ribosylhomocysteine  (cytosol)
   Genes: 1423822_._7_._peg_._503 and 1423822_._7_._peg_._503

4. L-Cysteine hydrogen-sulfide-lyase (deaminating; pyruvate-forming) (rxn00566_c), EC 4.1.99.1, 4.4.1.1, 4.4.1.28
   H2O + L-Cysteine -> NH3 + Pyruvate + H+ + H2S  (cytosol)
   Genes: 1423822_._7_._peg_._252

5. O4-succinyl-L-homoserine:hydrogen sulfide S-(3-amino-3-carboxypropyl)transferase (rxn05957_c), EC 2.5.1.-, 2.5.1.48
   H2S + O-Succinyl-L-homoserine -> Succinate + Homocysteine  (cytosol)
   Genes: 1423822_._7_._peg_._1217 or 1423822_._7_._peg_._1459

6. S-Adenosyl-L-methionine:L-homocysteine S-methyltransferase (rxn00452_c), EC 2.1.1.10
   S-Adenosyl-L-methionine + Homocysteine <-> S-Adenosyl-homocysteine + L-Methionine + H+  (cytosol)
   Genes: 1423822_._7_._peg_._1933

7. 5-Methyltetrahydropteroyltri-L-glutamate:L-homocysteine S-methyltransferase (rxn03052_c), EC 2.1.1.14
   Homocysteine + 5-Methyltetrahydropteroyltri-L-glutamate <-> L-Methionine + Tetrahydropteroyltri-L-glutamate  (cytosol)
   Genes: 1423822_._7_._peg_._1368 or 1423822_._7_._peg_._2398

8. ATP:L-methionine S-adenosyltransferase (rxn00126_c), EC 2.5.1.6
   H2O + ATP + L-Methionine -> Phosphate + PPi + S-Adenosyl-L-methionine + H+  (cytosol)
   Genes: 1423822_._7_._peg_._1262

9. O-acetyl-L-homoserine:hydrogen sulfide S-(3-amino-3-carboxypropyl)transferase (rxn00952_c), EC 2.5.1.49, 4.2.99.10
   H2S + O-Acetyl-L-homoserine -> Acetate + Homocysteine  (cytosol)
   Genes: 1423822_._7_._peg_._1217 or 1423822_._7_._peg_._1459

10. O-Acetyl-L-homoserine succinate-lyase (adding cysteine) (rxn02302_c), EC 2.5.1.48
   L-Cysteine + O-Acetyl-L-homoserine <-> Acetate + H+ + Cystathionine  (cytosol)
   Genes: 1423822_._7_._peg_._2316

11. Acetyl-CoA:L-homoserine O-acetyltransferase (rxn01303_c), EC 2.3.1.31
   Acetyl-CoA + L-Homoserine -> CoA + O-Acetyl-L-homoserine  (cytosol)
   Genes: 1423822_._7_._peg_._2036

12. O-acetyl-L-homoserine acetate-lyase (L-homocysteine forming) (rxn06078_c)
   H2S2O3 + O-Acetyl-L-homoserine + trdrd -> Acetate + H+ + Sulfite + Homocysteine + trdox  (cytosol)
   Genes: 1423822_._7_._peg_._1217 or 1423822_._7_._peg_._1459

13. 3-Mercaptolactate:NAD+ oxidoreductase (rxn02228_c), EC 1.1.1.27
   NAD + 3-Mercaptolactate <-> NADH + H+ + Mercaptopyruvate  (cytosol)
   Genes: 1423822_._7_._peg_._1996 or 1423822_._7_._peg_._2088 or 1423822_._7_._peg_._2280 or 1423822_._7_._peg_._643

14. Succinyl-CoA:L-homoserine O-succinyltransferase (rxn01304_c), EC 2.3.1.46
   Succinyl-CoA + L-Homoserine -> CoA + O-Succinyl-L-homoserine  (cytosol)
   Genes: 1423822_._7_._peg_._1313

15. O-Succinyl-L-homoserine succinate-lyase (deaminating; 2-oxobutanoate-forming) (rxn00740_c), EC 2.5.1.48, 4.3.1.-
   H2O + O-Succinyl-L-homoserine -> NH3 + Succinate + H+ + 2-Oxobutyrate  (cytosol)
   Genes: 1423822_._7_._peg_._2316